Cardiolipin Biosynthesis CL(i-13:0/i-22:0/18:2(9Z,11Z)/a-25:0)[rac] (SMP0535456)

Organism: Mus musculus
Category: Metabolite Pathway / Metabolic

Description:
Cardiolipin (CL) is an important component of the inner mitochondrial membrane where it constitutes about 20% of the total lipid composition. It is essential for the optimal function of numerous enzymes that are involved in mitochondrial energy metabolism (Wikipedia). Cardiolipin biosynthesis occurs mainly in the mitochondria, but there also exists an alternative synthesis route for CDP-diacylglycerol that takes place in the endoplasmic reticulum. This second route may supplement this pathway. All membrane-localized enzymes are coloured dark green in the image. First, dihydroxyacetone phosphate (or glycerone phosphate) from glycolysis is used by the cytosolic enzyme glycerol-3-phosphate dehydrogenase [NAD(+)] to synthesize sn-glycerol 3-phosphate. Second, the mitochondrial outer membrane enzyme glycerol-3-phosphate acyltransferase esterifies an acyl-group to the sn-1 position of sn-glycerol 3-phosphate to form 1-acyl-sn-glycerol 3-phosphate (lysophosphatidic acid or LPA). Third, the enzyme 1-acyl-sn-glycerol-3-phosphate acyltransferase converts LPA into phosphatidic acid (PA or 1,2-diacyl-sn-glycerol 3-phosphate) by esterifying an acyl-group to the sn-2 position of the glycerol backbone. PA is then transferred to the inner mitochondrial membrane to continue cardiolipin synthesis. Fourth, magnesium-dependent phosphatidate cytidylyltransferase catalyzes the conversion of PA into CDP-diacylglycerol. Fifth, CDP-diacylglycerol--glycerol-3-phosphate 3-phosphatidyltransferase synthesizes phosphatidylglycerophosphate (PGP). Sixth, phosphatidylglycerophosphatase and protein-tyrosine phosphatase dephosphorylates PGP to form phosphatidylglycerol (PG). Last, cardiolipin synthase catalyzes the synthesis of cardiolipin by transferring a phosphatidyl group from a second CDP-diacylglycerol to PG. It requires a divalent metal cation cofactor.

Proteins:
Glycerol-3-phosphate dehydrogenase [NAD(+)], cytoplasmic (Gpd1, P13707); Glycerol-3-phosphate dehydrogenase [NAD(+)], cytoplasmic (Gpd1, Q5DTS5); 1-Acyl-sn-glycerol-3-phosphate acyltransferase epsilon (Agpat5, Q9D1E8); 1-acyl-sn-glycerol-3-phosphate acyltransferase epsilon (Agpat5, Q8CGN6); Phosphatidate cytidylyltransferase 2 (Cds2, Q99L43); Phosphatidate cytidylyltransferase 2 (Cds2, Q6NSU1); CDP-diacylglycerol--glycerol-3-phosphate 3-phosphatidyltransferase, mitochondrial (Pgs1, Q8BHF7); CDP-diacylglycerol--glycerol-3-phosphate 3-phosphatidyltransferase, mitochondrial (Pgs1, Q8R4R7); Phosphatidylglycerophosphatase and protein-tyrosine phosphatase 1 (Ptpmt1, Q66GT5); Phosphatidylglycerophosphatase and protein-tyrosine phosphatase 1 (Ptpmt1, Q9D622); Glycerol-3-phosphate acyltransferase; Cardiolipin synthase

Genes in the diagram:
Gpam, Crls1

Metabolites:
CDP-DG(18:2(9Z,11Z)/a-25:0); CDP-DG(i-13:0/i-22:0); Coenzyme A; Cytidine monophosphate; Cytidine triphosphate; Dihydroxyacetone phosphate; Glycerol 3-phosphate; Hydrogen Ion; Isodocosanoyl-CoA; Isotridecanoyl-CoA; LysoPA(i-13:0/0:0); NAD; NADH; PA(i-13:0/i-22:0); PG(16:0/16:0); PGP(i-13:0/i-22:0); Phosphate; Pyrophosphate; Water

Reactions among these elements:
1. Dihydroxyacetone phosphate + NADH => Glycerol 3-phosphate + NAD; catalyst: Glycerol-3-phosphate dehydrogenase [NAD(+)], cytoplasmic (Gpd1)
2. Isotridecanoyl-CoA + Glycerol 3-phosphate => Coenzyme A + LysoPA(i-13:0/0:0); catalyst: Glycerol-3-phosphate acyltransferase
3. LysoPA(i-13:0/0:0) + Isodocosanoyl-CoA => PA(i-13:0/i-22:0) + Coenzyme A; catalyst: 1-Acyl-sn-glycerol-3-phosphate acyltransferase epsilon
4. Cytidine triphosphate + PA(i-13:0/i-22:0) => Pyrophosphate + CDP-DG(i-13:0/i-22:0); catalyst: Phosphatidate cytidylyltransferase 2
5. CDP-DG(i-13:0/i-22:0) + Glycerol 3-phosphate => PGP(i-13:0/i-22:0) + Cytidine monophosphate; catalyst: CDP-diacylglycerol--glycerol-3-phosphate 3-phosphatidyltransferase, mitochondrial

References:
PMID 3027100, PMID 3755721, PMID 3015943, PMID 1721057, PMID 16682971, PMID 16141072